# Biosynthesis of cofactors - Paraburkholderia sp. DD10
KEGG pathway padd01240
Organism: Paraburkholderia sp. DD10 (Prokaryotes > Bacteria > Betaproteobacteria > Paraburkholderia)
The steps and any description are KEGG's general ones. This genome's genes are matched to them by orthology.
Only part of this genome's gene assignments is listed here.
Class: Pathway map

## Adenine ribonucleotide biosynthesis, IMP => ADP,ATP (module M00049, complete in this genome)
1) IMP => N6-(1,2-Dicarboxyethyl)-AMP. Reaction R01135.
2) N6-(1,2-Dicarboxyethyl)-AMP => AMP. N6-(1,2-Dicarboxyethyl)-AMP <=> Fumarate + AMP (R01083, EC 4.3.2.2). Catalysed by adenylosuccinate lyase: purB (ACOCG7_27960).
3) AMP => ADP. Reaction R00127 or R00333.
4) ADP => ATP. ATP + NDP <=> ADP + Nucleoside triphosphate (R00331, EC 2.7.4.6). Catalysed by nucleoside-diphosphate kinase: ndk (ACOCG7_18455).

## Glutathione biosynthesis, glutamate => glutathione (module M00118, complete in this genome)
1) L-Glutamate => gamma-L-Glutamyl-L-cysteine. ATP + L-Glutamate + L-Cysteine <=> ADP + Orthophosphate + gamma-L-Glutamyl-L-cysteine (R00894, EC 6.3.2.2). Catalysed by glutamate---cysteine ligase: gshA (ACOCG7_30590), gshA (ACOCG7_32180).
2) gamma-L-Glutamyl-L-cysteine => Glutathione. ATP + gamma-L-Glutamyl-L-cysteine + Glycine <=> ADP + Orthophosphate + Glutathione (R00497, EC 6.3.2.3). Catalysed by glutathione synthase: gshB (ACOCG7_32185).

## Cobalamin biosynthesis, cobyrinate a,c-diamide => cobalamin (module M00122, partly present)
1) Cob(II)yrinate a,c diamide => Adenosyl cobyrinate a,c diamide. 2 ATP + 2 Cob(II)yrinate a,c diamide + [Reduced NADPH---hemoprotein reductase] <=> 2 Triphosphate + 2 Adenosyl cobyrinate a,c diamide + [Oxidized NADPH---hemoprotein reductase] (R12184, EC 2.5.1.17). Catalysed by cob(I)alamin adenosyltransferase: cobO (ACOCG7_06185).
2) Adenosyl cobyrinate a,c diamide => Adenosyl cobyrinate hexaamide. Reaction R05225.
3) Adenosyl cobyrinate hexaamide => Adenosyl cobinamide. ATP + Adenosyl cobyrinate hexaamide + (R)-1-Aminopropan-2-ol <=> ADP + Orthophosphate + Adenosyl cobinamide (R07302, EC 6.3.1.10). Catalysed by cobalamin biosynthesis protein CobC: cobD (ACOCG7_16095).
4) Adenosyl cobinamide => Adenosyl cobinamide phosphate. Adenosyl cobinamide + ATP <=> Adenosyl cobinamide phosphate + ADP (R05221, EC 2.7.1.156). Catalysed by adenosylcobinamide kinase / adenosylcobinamide-phosphate guanylyltransferase: cobU (ACOCG7_16105). Alternatively: Adenosyl cobinamide + GTP <=> Adenosyl cobinamide phosphate + GDP (R06558, EC 2.7.1.156). Catalysed by adenosylcobinamide kinase / adenosylcobinamide-phosphate guanylyltransferase: cobU.
  Alternative to steps 3-4: Adenosyl cobyrinate hexaamide => Adenosyl cobinamide phosphate. Adenosyl cobyrinate hexaamide + D-1-Aminopropan-2-ol O-phosphate + ATP <=> Adenosyl cobinamide phosphate + ADP + Orthophosphate (R06529, EC 6.3.1.10). Catalysed by cobalamin biosynthesis protein CobC: cobD.
5) Adenosyl cobinamide phosphate => Adenosine-GDP-cobinamide. Adenosyl cobinamide phosphate + GTP <=> Adenosine-GDP-cobinamide + Diphosphate (R05222, EC 2.7.7.62). Catalysed by adenosylcobinamide kinase / adenosylcobinamide-phosphate guanylyltransferase: cobU.
6) New starting compound: Dimethylbenzimidazole => N1-(5-Phospho-alpha-D-ribosyl)-5,6-dimethylbenzimidazole. Reaction R04148.
7) N1-(5-Phospho-alpha-D-ribosyl)-5,6-dimethylbenzimidazole => alpha-Ribazole. N1-(5-Phospho-alpha-D-ribosyl)-5,6-dimethylbenzimidazole + H2O <=> alpha-Ribazole + Orthophosphate (R04594, EC 3.1.3.73). Catalysed by alpha-ribazole phosphatase: cobC (ACOCG7_16080).
8) Adenosine-GDP-cobinamide + alpha-Ribazole => Cobamide coenzyme. Reaction R05223.

## Heme biosynthesis, plants and bacteria, glutamate => heme (module M00121, partly present)
1) L-Glutamate => L-Glutamyl-tRNA(Glu). tRNA(Glu) + L-Glutamate + ATP <=> L-Glutamyl-tRNA(Glu) + Diphosphate + AMP (R05578, EC 6.1.1.17). Catalysed by glutamyl-tRNA synthetase: gltX (ACOCG7_18840).
2) L-Glutamyl-tRNA(Glu) => (S)-4-Amino-5-oxopentanoate. L-Glutamyl-tRNA(Glu) + NADPH + H+ <=> (S)-4-Amino-5-oxopentanoate + tRNA(Glu) + NADP+ (R04109, EC 1.2.1.70). Catalysed by glutamyl-tRNA reductase: hemA (ACOCG7_28715).
3) (S)-4-Amino-5-oxopentanoate => 5-Aminolevulinate. Reaction R02272.
4) 5-Aminolevulinate => Porphobilinogen. 2 5-Aminolevulinate <=> Porphobilinogen + 2 H2O (R00036, EC 4.2.1.24). Catalysed by porphobilinogen synthase: hemB (ACOCG7_29160).
5) Porphobilinogen => Hydroxymethylbilane. 4 Porphobilinogen + H2O <=> Hydroxymethylbilane + 4 Ammonia (R00084, EC 2.5.1.61). Catalysed by hydroxymethylbilane synthase: hemC (ACOCG7_16395).
6) Hydroxymethylbilane => Uroporphyrinogen III. Reaction R03165.
7) Uroporphyrinogen III => Coproporphyrinogen III. Uroporphyrinogen III <=> Coproporphyrinogen III + 4 CO2 (R03197, EC 4.1.1.37). Catalysed by uroporphyrinogen decarboxylase: hemE (ACOCG7_30295).
8) Coproporphyrinogen III => Protoporphyrinogen IX. Coproporphyrinogen III + Oxygen <=> Protoporphyrinogen IX + 2 CO2 + 2 H2O (R03220, EC 1.3.3.3). Catalysed by coproporphyrinogen III oxidase: hemF (ACOCG7_17045).
9) Protoporphyrinogen IX => Protoporphyrin. Reaction R03222 or R09489 or R12605.
10) Protoporphyrin => Heme. Reaction R00310.

## Molybdenum cofactor biosynthesis, GTP => molybdenum cofactor (module M00880, partly present)
1) GTP => (8S)-3',8-Cyclo-7,8-dihydroguanosine 5'-triphosphate. GTP + S-Adenosyl-L-methionine + Reduced acceptor <=> (8S)-3',8-Cyclo-7,8-dihydroguanosine 5'-triphosphate + 5'-Deoxyadenosine + L-Methionine + Acceptor (R09394, EC 4.1.99.22). Catalysed by GTP 3',8-cyclase: moaA (ACOCG7_25820).
2) (8S)-3',8-Cyclo-7,8-dihydroguanosine 5'-triphosphate => Precursor Z. (8S)-3',8-Cyclo-7,8-dihydroguanosine 5'-triphosphate + H2O <=> Precursor Z + Diphosphate (R11372, EC 4.6.1.17). Catalysed by cyclic pyranopterin monophosphate synthase: moaC (ACOCG7_27560).
3) Precursor Z => Molybdopterin. Precursor Z + 2 Thiocarboxy-[sulfur-carrier protein] <=> Molybdopterin + 2 Sulfur-carrier protein (R09395, EC 2.8.1.12). Catalysed by molybdopterin synthase catalytic subunit: moaE (ACOCG7_19510).
4) Molybdopterin => Adenylated molybdopterin. ATP + Molybdopterin <=> Diphosphate + Adenylated molybdopterin (R09726, EC 2.7.7.75). Catalysed by molybdopterin adenylyltransferase: mog (ACOCG7_26005).
5) Adenylated molybdopterin => Molybdoenzyme molybdenum cofactor. Reaction R09735.

## Pyrimidine ribonucleotide biosynthesis, UMP => UDP/UTP,CDP/CTP (module M00052, partly present)
1) UMP <=> UDP. ATP + UMP <=> ADP + UDP (R00158, EC 2.7.4.22). Catalysed by uridylate kinase: pyrH (ACOCG7_22975).
2) UDP <=> UTP. ATP + UDP <=> ADP + UTP (R00156, EC 2.7.4.6). Catalysed by nucleoside-diphosphate kinase: ndk.
3) UTP => CTP. Reaction R00571 or R00573.
4) CTP <=> CDP. ATP + CDP <=> ADP + CTP (R00570, EC 2.7.4.6). Catalysed by nucleoside-diphosphate kinase: ndk.

## Biotin biosynthesis, pimeloyl-ACP/CoA => biotin (module M00123, partly present)
1) Pimeloyl-[acyl-carrier protein] => 8-Amino-7-oxononanoate. Reaction R10124.
2) New starting compound: Pimeloyl-CoA => 8-Amino-7-oxononanoate. Reaction R03210.
3) 8-Amino-7-oxononanoate => 7,8-Diaminononanoate. S-Adenosyl-L-methionine + 8-Amino-7-oxononanoate <=> S-Adenosyl-4-methylthio-2-oxobutanoate + 7,8-Diaminononanoate (R03231, EC 2.6.1.62). Catalysed by adenosylmethionine---8-amino-7-oxononanoate aminotransferase: bioA (ACOCG7_31840).
4) 7,8-Diaminononanoate => Dethiobiotin. ATP + 7,8-Diaminononanoate + CO2 <=> ADP + Orthophosphate + Dethiobiotin (R03182, EC 6.3.3.3). Catalysed by dethiobiotin synthetase: bioD (ACOCG7_31830).
5) Dethiobiotin => Biotin. Dethiobiotin + Sulfur donor + 2 S-Adenosyl-L-methionine + 2 e- + 2 H+ <=> Biotin + 2 L-Methionine + 2 5'-Deoxyadenosine (R01078, EC 2.8.1.6). Catalysed by biotin synthase: bioB (ACOCG7_31825).

## Further reactions
  Uroporphyrinogen III => Precorrin 2. 2 S-Adenosyl-L-methionine + Uroporphyrinogen III <=> 2 S-Adenosyl-L-homocysteine + Precorrin 2 (R03194, EC 2.1.1.107). Catalysed by uroporphyrin-III C-methyltransferase: cobA (ACOCG7_15960), cobA (ACOCG7_20560).
  Cobalt-factor III => Cobalt-precorrin 4. S-Adenosyl-L-methionine + Cobalt-factor III + Reduced acceptor <=> S-Adenosyl-L-homocysteine + Cobalt-precorrin 4 + Acceptor (R11580, EC 2.1.1.272). Catalysed by cobalt-precorrin 5A hydrolase / cobalt-factor III methyltransferase / precorrin-3B C17-methyltransferase: cobJ (ACOCG7_08165).
  Cobalt-precorrin 4 => Cobalt-precorrin 5A. Cobalt-precorrin 4 + S-Adenosyl-L-methionine <=> Cobalt-precorrin 5A + S-Adenosyl-L-homocysteine (R05810, EC 2.1.1.271). Catalysed by precorrin-4/cobalt-precorrin-4 C11-methyltransferase: cobM (ACOCG7_08130).
  Cobalt-precorrin 5A => Cobalt-precorrin 5B. Cobalt-precorrin 5A + H2O <=> Cobalt-precorrin 5B + Acetaldehyde (R07772, EC 3.7.1.12). Catalysed by cobalt-precorrin 5A hydrolase / cobalt-factor III methyltransferase / precorrin-3B C17-methyltransferase: cobJ.
  Cobalt-dihydro-precorrin 6 => Cobalt-precorrin 7. Cobalt-dihydro-precorrin 6 + S-Adenosyl-L-methionine <=> Cobalt-precorrin 7 + S-Adenosyl-L-homocysteine + CO2 (R07774, EC 2.1.1.196). Catalysed by precorrin-6B C5,15-methyltransferase / cobalt-precorrin-6B C5,C15-methyltransferase: cbiE (ACOCG7_08145).
  Cobalt-precorrin 7 => Cobalt-precorrin 8. Cobalt-precorrin 7 + S-Adenosyl-L-methionine <=> Cobalt-precorrin 8 + S-Adenosyl-L-homocysteine (R07775, EC 2.1.1.289). Catalysed by precorrin-6B C5,15-methyltransferase / cobalt-precorrin-6B C5,C15-methyltransferase: cbiE.
  Precorrin 3B => Precorrin 4. S-Adenosyl-L-methionine + Precorrin 3B <=> S-Adenosyl-L-homocysteine + Precorrin 4 (R05180, EC 2.1.1.131). Catalysed by cobalt-precorrin 5A hydrolase / cobalt-factor III methyltransferase / precorrin-3B C17-methyltransferase: cobJ.
  Precorrin 4 => Precorrin 5. S-Adenosyl-L-methionine + Precorrin 4 <=> S-Adenosyl-L-homocysteine + Precorrin 5 (R05181, EC 2.1.1.133). Catalysed by precorrin-4/cobalt-precorrin-4 C11-methyltransferase: cobM.
  Precorrin 6Y => Precorrin 8X. 2 S-Adenosyl-L-methionine + Precorrin 6Y <=> 2 S-Adenosyl-L-homocysteine + Precorrin 8X + CO2 (R05149, EC 2.1.1.132). Catalysed by precorrin-6B C5,15-methyltransferase / cobalt-precorrin-6B C5,C15-methyltransferase: cbiE.
  Enoylglutaryl-[acp] methyl ester => Glutaryl-[acp] methyl ester. Enoylglutaryl-[acp] methyl ester + NADPH + H+ <=> Glutaryl-[acp] methyl ester + NADP+ (R10118, EC 1.3.1.10). Catalysed by enoyl-[acyl-carrier protein] reductase I: fabI (ACOCG7_18805).
  Enoylpimeloyl-[acp] methyl ester => Pimeloyl-[acyl-carrier protein] methyl ester. Enoylpimeloyl-[acp] methyl ester + NADPH + H+ <=> Pimeloyl-[acyl-carrier protein] methyl ester + NADP+ (R10122, EC 1.3.1.10). Catalysed by enoyl-[acyl-carrier protein] reductase I: fabI.
  GTP => 2,5-Diamino-6-(5-phospho-D-ribosylamino)pyrimidin-4(3H)-one. GTP + 4 H2O <=> Formate + 2,5-Diamino-6-(5-phospho-D-ribosylamino)pyrimidin-4(3H)-one + 2 Orthophosphate (R00425, EC 3.5.4.25). Catalysed by 3,4-dihydroxy 2-butanone 4-phosphate synthase / GTP cyclohydrolase II: ribBA (ACOCG7_26665).
  D-Ribulose 5-phosphate => L-3,4-Dihydroxybutan-2-one 4-phosphate. D-Ribulose 5-phosphate <=> L-3,4-Dihydroxybutan-2-one 4-phosphate + Formate (R07281, EC 4.1.99.12). Catalysed by 3,4-dihydroxy 2-butanone 4-phosphate synthase / GTP cyclohydrolase II: ribBA.
  5-Amino-6-(1-D-ribitylamino)uracil + L-3,4-Dihydroxybutan-2-one 4-phosphate => 6,7-Dimethyl-8-(D-ribityl)lumazine. 5-Amino-6-(1-D-ribitylamino)uracil + L-3,4-Dihydroxybutan-2-one 4-phosphate <=> 6,7-Dimethyl-8-(D-ribityl)lumazine + 2 H2O + Orthophosphate (R04457, EC 2.5.1.78). Catalysed by 6,7-dimethyl-8-ribityllumazine synthase: ribH (ACOCG7_26670).
  Thiamin monophosphate => Thiamin diphosphate. ATP + Thiamin monophosphate <=> ADP + Thiamin diphosphate (R00617, EC 2.7.4.16). Catalysed by thiamine-monophosphate kinase: thiL (ACOCG7_28100).
  2-Polyprenyl-6-hydroxyphenol => 2-Polyprenyl-6-methoxyphenol. 2-Polyprenyl-6-hydroxyphenol + S-Adenosyl-L-methionine <=> 2-Polyprenyl-6-methoxyphenol + S-Adenosyl-L-homocysteine (R08769, EC 2.1.1.222). Catalysed by 2-polyprenyl-6-hydroxyphenyl methylase / 3-demethylubiquinone-9 3-methyltransferase: ubiG (ACOCG7_26225).
  3-Demethylubiquinol => Ubiquinol. S-Adenosyl-L-methionine + 3-Demethylubiquinol <=> S-Adenosyl-L-homocysteine + Ubiquinol (R12657, EC 2.1.1.64). Catalysed by 2-polyprenyl-6-hydroxyphenyl methylase / 3-demethylubiquinone-9 3-methyltransferase: ubiG.
  6-(Hydroxymethyl)-7,8-dihydropterin => Dihydropteroate. 6-(Hydroxymethyl)-7,8-dihydropterin + 4-Aminobenzoate <=> Dihydropteroate + H2O (R03066, EC 2.5.1.15). Catalysed by dihydropteroate synthase: folP (ACOCG7_25485).
  6-Hydroxymethyl-7,8-dihydropterin diphosphate => Dihydropteroate. 6-Hydroxymethyl-7,8-dihydropterin diphosphate + 4-Aminobenzoate <=> Diphosphate + Dihydropteroate (R03067, EC 2.5.1.15). Catalysed by dihydropteroate synthase: folP.
  2-Oxo-3-hydroxy-4-phosphobutanoate <=> O-Phospho-4-hydroxy-L-threonine. O-Phospho-4-hydroxy-L-threonine + 2-Oxoglutarate <=> 2-Oxo-3-hydroxy-4-phosphobutanoate + L-Glutamate (R05085, EC 2.6.1.52). Catalysed by phosphoserine aminotransferase: serC (ACOCG7_26205).
  Pantetheine 4'-phosphate => Dephospho-CoA. ATP + Pantetheine 4'-phosphate <=> Diphosphate + Dephospho-CoA (R03035, EC 2.7.7.3). Catalysed by pantetheine-phosphate adenylyltransferase: coaD (ACOCG7_32435).
  L-Glutamine => Carbamoyl phosphate. 2 ATP + L-Glutamine + HCO3- + H2O <=> 2 ADP + Orthophosphate + L-Glutamate + Carbamoyl phosphate (R00575, EC 6.3.5.5). Catalysed by carbamoyl-phosphate synthase large subunit: carB (ACOCG7_25515); carbamoyl-phosphate synthase small subunit: carA (ACOCG7_25520).
  Orotidine 5'-phosphate => UMP. Orotidine 5'-phosphate <=> UMP + CO2 (R00965, EC 4.1.1.23). Catalysed by orotidine-5'-phosphate decarboxylase: pyrF (ACOCG7_28120).
  Iminoaspartate => Quinolinate. Quinolinate + 2 H2O + Orthophosphate <=> Iminoaspartate + Glycerone phosphate (R04292, EC 2.5.1.72). Catalysed by quinolinate synthase: nadA (ACOCG7_26915).
  L-Aspartate => beta-Alanine. L-Aspartate <=> beta-Alanine + CO2 (R00489, EC 4.1.1.11). Catalysed by aspartate 1-decarboxylase: panD (ACOCG7_16130).
  (R)-Pantoate + beta-Alanine => Pantothenate. ATP + (R)-Pantoate + beta-Alanine <=> AMP + Diphosphate + Pantothenate (R02473, EC 6.3.2.1). Catalysed by pantoate--beta-alanine ligase: panC (ACOCG7_16135).
  8-Amino-7-(carboxyamino)nonanoate => Dethiobiotin. 8-Amino-7-(carboxyamino)nonanoate + ATP <=> Dethiobiotin + ADP + Orthophosphate (R12934, EC 6.3.3.3). Catalysed by dethiobiotin synthetase: bioD.
  5,10-Methylenetetrahydrofolate <=> 5,10-Methenyltetrahydrofolate. 5,10-Methylenetetrahydrofolate + NADP+ <=> 5,10-Methenyltetrahydrofolate + NADPH (R01220, EC 1.5.1.5). Catalysed by methylenetetrahydrofolate dehydrogenase (NADP+) / methenyltetrahydrofolate cyclohydrolase: folD (ACOCG7_18200).
  5,10-Methenyltetrahydrofolate <=> 10-Formyltetrahydrofolate. 5,10-Methenyltetrahydrofolate + H2O <=> 10-Formyltetrahydrofolate + H+ (R01655, EC 3.5.4.9). Catalysed by methylenetetrahydrofolate dehydrogenase (NADP+) / methenyltetrahydrofolate cyclohydrolase: folD.
  Heme => Heme O. Heme + H2O + trans,trans-Farnesyl diphosphate <=> Heme O + Diphosphate (R07411, EC 2.5.1.141). Catalysed by heme o synthase: cyoE (ACOCG7_32315).
  GTP => 7,8-Dihydroneopterin 3'-triphosphate. GTP + H2O <=> 7,8-Dihydroneopterin 3'-triphosphate + Formate (R00424, EC 3.5.4.16). Catalysed by GTP cyclohydrolase IB: folE2 (ACOCG7_14530).
  7,8-Dihydroneopterin 3'-triphosphate => 6-Pyruvoyltetrahydropterin. 7,8-Dihydroneopterin 3'-triphosphate <=> 6-Pyruvoyltetrahydropterin + Triphosphate (R04286, EC 4.2.3.12). Catalysed by 6-pyruvoyltetrahydropterin/6-carboxytetrahydropterin synthase: queD (ACOCG7_31250).
  Enzyme N6-(dihydrolipoyl)lysine <=> Enzyme N6-(lipoyl)lysine. Enzyme N6-(dihydrolipoyl)lysine + NAD+ <=> Enzyme N6-(lipoyl)lysine + NADH + H+ (R07618, EC 1.8.1.4). Catalysed by dihydrolipoyl dehydrogenase: lpdA (ACOCG7_18225), lpdA (ACOCG7_23520).
  L-Methionine => S-Adenosyl-L-methionine. Orthophosphate + Diphosphate + S-Adenosyl-L-methionine <=> ATP + L-Methionine + H2O (R00177, EC 2.5.1.6). Catalysed by S-adenosylmethionine synthetase: metK (ACOCG7_31420).
  Nicotinate => Nicotinate D-ribonucleotide. Nicotinate D-ribonucleotide + Diphosphate + ADP + Orthophosphate <=> Nicotinate + 5-Phospho-alpha-D-ribose 1-diphosphate + ATP + H2O + H+ (R01724, EC 6.3.4.21). Catalysed by nicotinate phosphoribosyltransferase: pncB (ACOCG7_25865).
  Cob(I)alamin => Cobamide coenzyme. ATP + Cob(I)alamin <=> Triphosphate + Cobamide coenzyme (R01492, EC 2.5.1.17). Catalysed by cob(I)alamin adenosyltransferase: cobO.
  Reduced FMN => Dimethylbenzimidazole. Reduced FMN + Oxygen <=> Dimethylbenzimidazole + D-Erythrose 4-phosphate + H2O (R09083, EC 1.13.11.79). Catalysed by 5,6-dimethylbenzimidazole synthase: bluB (ACOCG7_06175).

## Other genes on the map
  folK (ACOCG7_33305): 2-amino-4-hydroxy-6-hydroxymethyldihydropteridine diphosphokinase [K00950; EC 2.7.6.3]

## Modules complete in this genome
  Adenine ribonucleotide biosynthesis, IMP => ADP,ATP (M00049)
  Glutathione biosynthesis, glutamate => glutathione (M00118)
